Phospholipid Biosynthesis CL(16:0/16:0/18:1(9Z)/19:0cycw7) (SMP0121611, PW122919)

Organism: Pseudomonas aeruginosa
Category: Metabolite Pathway / Metabolic
Propagated by homology from SMP0001300

Summary
Phospholipids are membrane components in P. aeruginosa. All phospholipids contain sn-glycerol-3-phosphate esterified with fatty acids at the sn-1 and sn-2 positions. The reaction starts from a glycerone phosphate (dihydroxyacetone phosphate) produced in glycolysis. The glycerone phosphate is transformed into an sn-glycerol 3-phosphate (glycerol 3 phosphate) by NADPH-driven glycerol-3-phosphate dehydrogenase. sn-Glycerol 3-phosphate is transformed to a 1-acyl-sn-glycerol 3-phosphate (lysophosphatidic acid). This can be achieved by an sn-glycerol-3-phosphate acyltransferase that interacts either with a long-chain acyl-CoA or with an acyl-[acp]. The 1-acyl-sn-glycerol 3-phosphate is transformed into a 1,2-diacyl-sn-glycerol 3-phosphate (phosphatidic acid) through a 1-acylglycerol-3-phosphate O-acyltransferase. This compound is then converted into a CPD-diacylglycerol through a CTP phosphatidate cytididyltransferase. CPD-diacylglycerol can be transformed either into an L-1-phosphatidylserine or an L-1-phosphatidylglycerol-phosphate through a phosphatidylserine synthase or a phosphatidylglycerophosphate synthase, respectively. The L-1-phosphatidylserine transforms into L-1-phosphatidylethanolamine through a phosphatidylserine decarboxylase. On the other hand, L-1-phosphatidylglycerol-phosphate gets transformed into an L-1-phosphatidyl-glycerol through a phosphatidylglycerophosphatase. These 2 products combine to produce a cardiolipin and an ethanolamine. The L-1 phosphatidyl-glycerol can also interact with cardiolipin synthase resulting in a glycerol and a cardiolipin.

Proteins
Cardiolipin synthase A (clsA, B7V5T6); acyl-[acp]; Phosphatidylserine decarboxylase proenzyme (psd, A6VD70); Glycerol-3-phosphate acyltransferase (plsB, B7V2U0)

Metabolites
CDP-DG(16:0/16:0); CDP-DG(18:1(9Z)/19:0cycw7); CL(16:0/16:0/18:1(9Z)/19:0cycw7); Carbon dioxide; Coenzyme A; Cytidine monophosphate; Cytidine triphosphate; Dihydroxyacetone phosphate; Ethanolamine; Glycerol; Glycerol 3-phosphate; Hydrogen Ion; L-Serine; LPA(16:0/0:0); NADP; NADPH; PA(16:0/16:0); PE(16:0/16:0); PG(16:0/16:0); PG(18:1(9Z)/19:0cycw7); PGP(18:1(9Z)/19:0cycw7); PS(16:0/16:0); Palmityl-CoA; Phosphate; Pyrophosphate; Water; a holo-[acyl-carrier protein]

Reactions and transport
1. Dihydroxyacetone phosphate + Hydrogen Ion + NADPH => NADP + Glycerol 3-phosphate; enzyme: glycerol-3-phosphate dehydrogenase (aerobic); EC 1.1.1.94
2. acyl-[acp] + Glycerol 3-phosphate => a holo-[acyl-carrier protein] + LPA(16:0/0:0); enzyme: Glycerol-3-phosphate acyltransferase (plsB); EC 2.3.1.15
3. LPA(16:0/0:0) + acyl-[acp] => a holo-[acyl-carrier protein] + PA(16:0/16:0); EC 2.3.1.51
4. Cytidine triphosphate + Hydrogen Ion + PA(16:0/16:0) => Pyrophosphate + CDP-DG(16:0/16:0)
5. L-Serine + CDP-DG(16:0/16:0) => Cytidine monophosphate + Hydrogen Ion + PS(16:0/16:0)
6. Hydrogen Ion + PS(16:0/16:0) => PE(16:0/16:0) + Carbon dioxide; enzyme: Phosphatidylserine decarboxylase proenzyme (psd)
7. Palmityl-CoA + LPA(16:0/0:0) => Coenzyme A + PA(16:0/16:0)
8. Palmityl-CoA + Glycerol 3-phosphate => Coenzyme A + LPA(16:0/0:0); enzyme: Glycerol-3-phosphate acyltransferase (plsB)
9. CDP-DG(18:1(9Z)/19:0cycw7) + Glycerol 3-phosphate => Cytidine monophosphate + Hydrogen Ion + PGP(18:1(9Z)/19:0cycw7); EC 2.7.8.5
10. Water + PGP(18:1(9Z)/19:0cycw7) => PG(18:1(9Z)/19:0cycw7) + Phosphate; enzyme: phosphatidylglycerophosphatase
11. PE(16:0/16:0) + PG(18:1(9Z)/19:0cycw7) => Ethanolamine + CL(16:0/16:0/18:1(9Z)/19:0cycw7)
12. PG(16:0/16:0) + PG(18:1(9Z)/19:0cycw7) => Glycerol + CL(16:0/16:0/18:1(9Z)/19:0cycw7); enzyme: cardiolipin synthase (clsA); EC 2.7.8.-

Linked pathways
Glycolysis and Pyruvate Dehydrogenase (SMP0000807) via Dihydroxyacetone phosphate

References
PMID 17038190, PMID 28767643, PMID 8654980, PMID 10984043, PMID 19047519